blankName (saracardoso/Metabolic_Models): Transport reactions (part 20 of 21)
Organism: Homo sapiens
4034 reactions and 586 genes.

3794. Transport of L-Cysteate, Taurine Transport System
   chloride [extracellular] + 2 Na+ [extracellular] + L-cysteate [extracellular] -> chloride [cytosol] + L-cysteate [cytosol] + 2 Na+ [cytosol]
   Evidence: PMID 4716833 Closed in the default model.

3795. Transport of L-Cysteate, Diffusion
   L-cysteate [cytosol] -> L-cysteate [mitochondria] Closed in the default model.

3796. Secretion of P-Cresol Sulfate
   P-Cresol Sulfate [cytosol] -> P-Cresol Sulfate [extracellular]
   Evidence: PMID 21343587

3797. Uptake of P-Cresol Sulfate
   P-Cresol Sulfate [extracellular] -> P-Cresol Sulfate [cytosol]
   Evidence: PMID 21343587 Closed in the default model.

3798. 3-Hydroxycinnamic Acid Uptake
   3-Hydroxycinnamic Acid [extracellular] -> 3-Hydroxycinnamic Acid [cytosol]
   Evidence: PMID 12904817 Closed in the default model.

3799. 3-Hydroxycinanmic Acid Secretion
   3-Hydroxycinnamic Acid [cytosol] -> 3-Hydroxycinnamic Acid [extracellular]
   Evidence: PMID 12904817 Closed in the default model.

3800. 3-Hydroxyphenylpropionic Acid Uptake
   3-Hydroxyphenylpropionic Acid (3-Hppa) [extracellular] -> 3-Hydroxyphenylpropionic Acid (3-Hppa) [cytosol]
   Evidence: PMID 12904817, 12663291 Closed in the default model.

3801. 3-Hydroxyphenylpropionic Acid Secretion
   3-Hydroxyphenylpropionic Acid (3-Hppa) [cytosol] -> 3-Hydroxyphenylpropionic Acid (3-Hppa) [extracellular]
   Evidence: PMID 12904817, 12663291 Closed in the default model.

3802. Transport of L-Normetanephrine
   normetanephrine [extracellular] -> normetanephrine [cytosol]
   Evidence: PMID 24870542 Closed in the default model.

3803. L-Normetanephrine Seceretion via Secretory Vesicle (ATP Driven)
   2 ATP [cytosol] + 2 H2O [cytosol] + 3 normetanephrine [cytosol] -> 2 ADP [cytosol] + 2 H+ [cytosol] + 2 Pi [cytosol] + 3 normetanephrine [extracellular]
   Evidence: PMID 21749716

3804. N-Acetylneuraminate Proton Symport, EC 3.1.4.12
   H+ [extracellular] + N-acetylneuraminate [extracellular] -> H+ [cytosol] + N-acetylneuraminate [cytosol]
   Evidence: PMID 21749716 Closed in the default model.

3805. N-Acetylneuraminate Export
   N-acetylneuraminate [cytosol] -> N-acetylneuraminate [extracellular]
   Evidence: PMID 25901891

3806. Transport of 1-Phosphatidyl-1D-Myo-Inositol
   PI pool [cytosol] -> PI pool [extracellular]
   Evidence: PMID 8145081 Closed in the default model.

3807. Transport of 1-Phosphatidyl-1D-Myo-Inositol, Vescicular, EC 3.6.3.44, 3.6.3.1
   PI pool [extracellular] -> PI pool [cytosol]
   Evidence: PMID 10856719

3808. Transport of 1-Palmitoylglycerophosphoinositol
   1-Palmitoylglycerophosphoinositol [cytosol] -> 1-Palmitoylglycerophosphoinositol [extracellular]
   Evidence: PMID 8145081 Closed in the default model.

3809. Transport of 1-Palmitoylglycerophosphoinositol, Vescicular
   1-Palmitoylglycerophosphoinositol [extracellular] -> 1-Palmitoylglycerophosphoinositol [cytosol]
   Evidence: PMID 10856719 Closed in the default model.

3810. Transport of 1-Arachidonoylglycerophosphoinositol
   1-Arachidonoylglycerophosphoinositol [cytosol] -> 1-Arachidonoylglycerophosphoinositol [extracellular]
   Evidence: PMID 8145081 Closed in the default model.

3811. Transport of 1-Arachidonoylglycerophosphoinositol, Vescicular
   1-Arachidonoylglycerophosphoinositol [extracellular] -> 1-Arachidonoylglycerophosphoinositol [cytosol]
   Evidence: PMID 10856719 Closed in the default model.

3812. Transport of 1-Stearoylglycerophosphoinositol
   1-Stearoylglycerophosphoinositol [cytosol] -> 1-Stearoylglycerophosphoinositol [extracellular]
   Evidence: PMID 8145081 Closed in the default model.

3813. Transport of 1-Stearoylglycerophosphoinositol, Vescicular
   1-Stearoylglycerophosphoinositol [extracellular] -> 1-Stearoylglycerophosphoinositol [cytosol]
   Evidence: PMID 10856719 Closed in the default model.

3814. Transport of 1-Docosahexenoylglycerophosphocholine (Delta 4, 7, 10, 13, 16, 19), Sn1-Lpc (22:6), EC 3.6.3.44, 3.6.3.1
   ATP [cytosol] + H2O [cytosol] + 1-Docosahexenoylglycerophosphocholine (Delta 4, 7, 10, 13, 16, 19), Sn1-Lpc (22:6) [cytosol] -> ADP [cytosol] + H+ [cytosol] + Pi [cytosol] + 1-Docosahexenoylglycerophosphocholine (Delta 4, 7, 10, 13, 16, 19), Sn1-Lpc (22:6) [extracellular]
   Genes: ABCB4 or ATP8B1 or ATP8B2 or ABCA1 or ATP10A
   Evidence: PMID 9070263, 11355874, 25947375 Closed in the default model.

3815. Transport of 1-Docosahexenoylglycerophosphocholine (Delta 4, 7, 10, 13, 16, 19), Sn1-Lpc (22:6), Vescicular, EC 3.6.3.44, 3.6.3.1
   1-Docosahexenoylglycerophosphocholine (Delta 4, 7, 10, 13, 16, 19), Sn1-Lpc (22:6) [extracellular] -> 1-Docosahexenoylglycerophosphocholine (Delta 4, 7, 10, 13, 16, 19), Sn1-Lpc (22:6) [cytosol]
   Evidence: PMID 10856719 Closed in the default model.

3816. Transport of 2-Linoleoylglycerophosphocholine, EC 3.6.3.44, 3.6.3.1
   ATP [cytosol] + H2O [cytosol] + 2-Linoleoylglycerophosphocholine [cytosol] -> ADP [cytosol] + H+ [cytosol] + Pi [cytosol] + 2-Linoleoylglycerophosphocholine [extracellular]
   Genes: ABCB4 or ATP8B1 or ATP8B2 or ABCA1 or ATP10A
   Evidence: PMID 9070263, 11355874, 25947375 Closed in the default model.

3817. Transport of 2-Linoleoylglycerophosphocholine, Vescicular
   2-Linoleoylglycerophosphocholine [extracellular] -> 2-Linoleoylglycerophosphocholine [cytosol]
   Evidence: PMID 10856719 Closed in the default model.

3818. Transport of 2-Oleoylglycerophosphocholine, EC 3.6.3.44, 3.6.3.1
   ATP [cytosol] + H2O [cytosol] + 2-Oleoylglycerophosphocholine [cytosol] -> ADP [cytosol] + H+ [cytosol] + Pi [cytosol] + 2-Oleoylglycerophosphocholine [extracellular]
   Genes: ABCB4 or ATP8B1 or ATP8B2 or ABCA1 or ATP10A
   Evidence: PMID 9070263, 11355874, 25947375 Closed in the default model.

3819. Transport of 2-Oleoylglycerophosphocholine, Vescicular
   2-Oleoylglycerophosphocholine [extracellular] -> 2-Oleoylglycerophosphocholine [cytosol]
   Evidence: PMID 10856719 Closed in the default model.

3820. Transport of 2-Stearoylglycerophosphocholine, EC 3.6.3.44, 3.6.3.1
   ATP [cytosol] + H2O [cytosol] + 2-Stearoylglycerophosphocholine [cytosol] -> ADP [cytosol] + H+ [cytosol] + Pi [cytosol] + 2-Stearoylglycerophosphocholine [extracellular]
   Genes: ABCB4 or ATP8B1 or ATP8B2 or ABCA1 or ATP10A
   Evidence: PMID 9070263, 11355874, 25947375 Closed in the default model.

3821. Transport of 2-Stearoylglycerophosphocholine, Vescicular
   2-Stearoylglycerophosphocholine [extracellular] -> 2-Stearoylglycerophosphocholine [cytosol]
   Evidence: PMID 10856719 Closed in the default model.

3822. Transport of 1-Arachidonoyl-Glycero-3-Phosphocholine, EC 3.6.3.44, 3.6.3.1
   ATP [cytosol] + H2O [cytosol] + 1-Arachidonoyl-Glycero-3-Phosphocholine [cytosol] -> ADP [cytosol] + H+ [cytosol] + Pi [cytosol] + 1-Arachidonoyl-Glycero-3-Phosphocholine [extracellular]
   Genes: ABCB4 or ATP8B1 or ATP8B2 or ABCA1 or ATP10A
   Evidence: PMID 9070263, 11355874, 25947375 Closed in the default model.

3823. Transport of 1-Arachidonoyl-Glycero-3-Phosphocholine, Vescicular
   1-Arachidonoyl-Glycero-3-Phosphocholine [extracellular] -> 1-Arachidonoyl-Glycero-3-Phosphocholine [cytosol]
   Evidence: PMID 10856719 Closed in the default model.

3824. Transport of 1-Docosahexaenoylglycerophosphocholine, EC 3.6.3.44, 3.6.3.1
   ATP [cytosol] + H2O [cytosol] + 1-Docosahexaenoylglycerophosphocholine [cytosol] -> ADP [cytosol] + H+ [cytosol] + Pi [cytosol] + 1-Docosahexaenoylglycerophosphocholine [extracellular]
   Genes: ABCB4 or ATP8B1 or ATP8B2 or ABCA1 or ATP10A
   Evidence: PMID 9070263, 11355874, 25947375 Closed in the default model.

3825. Transport of 1-Docosahexaenoylglycerophosphocholine, Vescicular
   1-Docosahexaenoylglycerophosphocholine [extracellular] -> 1-Docosahexaenoylglycerophosphocholine [cytosol]
   Evidence: PMID 10856719 Closed in the default model.

3826. Transport of 1-Eicosadienoylglycerophosphocholine (Delta 11, 14), EC 3.6.3.44, 3.6.3.1
   ATP [cytosol] + H2O [cytosol] + 1-Eicosadienoylglycerophosphocholine (Delta 11,14) [cytosol] -> ADP [cytosol] + H+ [cytosol] + Pi [cytosol] + 1-Eicosadienoylglycerophosphocholine (Delta 11,14) [extracellular]
   Genes: ABCB4 or ATP8B1 or ATP8B2 or ABCA1 or ATP10A
   Evidence: PMID 9070263, 11355874, 25947375 Closed in the default model.

3827. Transport of 1-Eicosadienoylglycerophosphocholine (Delta 11, 14), Vescicular
   1-Eicosadienoylglycerophosphocholine (Delta 11,14) [extracellular] -> 1-Eicosadienoylglycerophosphocholine (Delta 11,14) [cytosol]
   Evidence: PMID 10856719 Closed in the default model.

3828. Transport of 1-Eicosatrienoylglycerophosphocholine (Delta 11, 14, 17), EC 3.6.3.44, 3.6.3.1
   ATP [cytosol] + H2O [cytosol] + 1-Eicosatrienoylglycerophosphocholine (Delta 11, 14, 17) [cytosol] -> ADP [cytosol] + H+ [cytosol] + Pi [cytosol] + 1-Eicosatrienoylglycerophosphocholine (Delta 11, 14, 17) [extracellular]
   Genes: ABCB4 or ATP8B1 or ATP8B2 or ABCA1 or ATP10A
   Evidence: PMID 9070263, 11355874, 25947375 Closed in the default model.

3829. Transport of 1-Eicosatrienoylglycerophosphocholine (Delta 11, 14, 17), Vescicular
   1-Eicosatrienoylglycerophosphocholine (Delta 11, 14, 17) [extracellular] -> 1-Eicosatrienoylglycerophosphocholine (Delta 11, 14, 17) [cytosol]
   Evidence: PMID 10856719 Closed in the default model.

3830. Transport of 1-Heptadecanoylglycerophosphocholine, EC 3.6.3.44, 3.6.3.1
   ATP [cytosol] + H2O [cytosol] + 1-Heptadecanoylglycerophosphocholine [cytosol] -> ADP [cytosol] + H+ [cytosol] + Pi [cytosol] + 1-Heptadecanoylglycerophosphocholine [extracellular]
   Genes: ABCB4 or ATP8B1 or ATP8B2 or ABCA1 or ATP10A
   Evidence: PMID 9070263, 11355874, 25947375 Closed in the default model.

3831. Transport of 1-Heptadecanoylglycerophosphocholine, Vescicular
   1-Heptadecanoylglycerophosphocholine [extracellular] -> 1-Heptadecanoylglycerophosphocholine [cytosol]
   Evidence: PMID 10856719 Closed in the default model.

3832. Transport of 1-Linoleoylglycerophosphocholine (Delta 9, 12), EC 3.6.3.44, 3.6.3.1
   ATP [cytosol] + H2O [cytosol] + 1-Linoleoylglycerophosphocholine (Delta 9,12) [cytosol] -> ADP [cytosol] + H+ [cytosol] + Pi [cytosol] + 1-Linoleoylglycerophosphocholine (Delta 9,12) [extracellular]
   Genes: ABCB4 or ATP8B1 or ATP8B2 or ABCA1 or ATP10A
   Evidence: PMID 9070263, 11355874, 25947375 Closed in the default model.

3833. Transport of 1-Linoleoylglycerophosphocholine (Delta 9, 12), Vescicular, EC 3.6.3.44, 3.6.3.1
   1-Linoleoylglycerophosphocholine (Delta 9,12) [extracellular] -> 1-Linoleoylglycerophosphocholine (Delta 9,12) [cytosol]
   Evidence: PMID 10856719 Closed in the default model.

3834. Transport of 1-Myristoylglycerophosphocholine, EC 3.6.3.44, 3.6.3.1
   ATP [cytosol] + H2O [cytosol] + 1-Myristoylglycerophosphocholine [cytosol] -> ADP [cytosol] + H+ [cytosol] + Pi [cytosol] + 1-Myristoylglycerophosphocholine [extracellular]
   Genes: ABCB4 or ATP8B1 or ATP8B2 or ABCA1 or ATP10A
   Evidence: PMID 9070263, 11355874, 25947375 Closed in the default model.

3835. Transport of 1-Myristoylglycerophosphocholine, Vescicular
   1-Myristoylglycerophosphocholine [extracellular] -> 1-Myristoylglycerophosphocholine [cytosol]
   Evidence: PMID 10856719 Closed in the default model.

3836. Transport of 1-Pentadecanoylglycerophosphocholine, Sn1-Lpc (15:0), EC 3.6.3.44, 3.6.3.1
   ATP [cytosol] + H2O [cytosol] + 1-Pentadecanoylglycerophosphocholine, Sn1-Lpc (15:0) [cytosol] -> ADP [cytosol] + H+ [cytosol] + Pi [cytosol] + 1-Pentadecanoylglycerophosphocholine, Sn1-Lpc (15:0) [extracellular]
   Genes: ABCB4 or ATP8B1 or ATP8B2 or ABCA1 or ATP10A
   Evidence: PMID 9070263, 11355874, 25947375 Closed in the default model.

3837. Transport of 1-Pentadecanoylglycerophosphocholine, Sn1-Lpc (15:0), Vescicular
   1-Pentadecanoylglycerophosphocholine, Sn1-Lpc (15:0) [extracellular] -> 1-Pentadecanoylglycerophosphocholine, Sn1-Lpc (15:0) [cytosol]
   Evidence: PMID 10856719 Closed in the default model.

3838. Transport of 1-Octadeca-Trienoylglycerophosphocholine, Sn1-Lpc (18:3, Delta 9, 12, 15), EC 3.6.3.44, 3.6.3.1
   ATP [cytosol] + H2O [cytosol] + 1-Octadeca-Trienoylglycerophosphocholine, Sn1-Lpc (18:3, Delta 9, 12, 15) [cytosol] -> ADP [cytosol] + H+ [cytosol] + Pi [cytosol] + 1-Octadeca-Trienoylglycerophosphocholine, Sn1-Lpc (18:3, Delta 9, 12, 15) [extracellular]
   Genes: ABCB4 or ATP8B1 or ATP8B2 or ABCA1 or ATP10A
   Evidence: PMID 9070263, 11355874, 25947375 Closed in the default model.

3839. Transport of 1-Octadeca-Trienoylglycerophosphocholine, Sn1-Lpc (18:3, Delta 9, 12, 15), Vescicular
   1-Octadeca-Trienoylglycerophosphocholine, Sn1-Lpc (18:3, Delta 9, 12, 15) [extracellular] -> 1-Octadeca-Trienoylglycerophosphocholine, Sn1-Lpc (18:3, Delta 9, 12, 15) [cytosol]
   Evidence: PMID 10856719 Closed in the default model.

3840. Transport of 1-Octadeca-Trienoylglycerophosphocholine, Sn1-Lpc (18:3, Delta 6, 9, 12), EC 3.6.3.44, 3.6.3.1
   ATP [cytosol] + H2O [cytosol] + 1-Octadeca-Trienoylglycerophosphocholine, Sn1-Lpc (18:3, Delta 6, 9, 12) [cytosol] -> ADP [cytosol] + H+ [cytosol] + Pi [cytosol] + 1-Octadeca-Trienoylglycerophosphocholine, Sn1-Lpc (18:3, Delta 6, 9, 12) [extracellular]
   Genes: ABCB4 or ATP8B1 or ATP8B2 or ABCA1 or ATP10A
   Evidence: PMID 9070263, 11355874, 25947375 Closed in the default model.

3841. Transport of 1-Octadeca-Trienoylglycerophosphocholine, Sn1-Lpc (18:3, Delta 6, 9, 12), Vescicular
   1-Octadeca-Trienoylglycerophosphocholine, Sn1-Lpc (18:3, Delta 6, 9, 12) [extracellular] -> 1-Octadeca-Trienoylglycerophosphocholine, Sn1-Lpc (18:3, Delta 6, 9, 12) [cytosol]
   Evidence: PMID 10856719 Closed in the default model.

3842. Transport of 1-NoNADecanoylglycerophosphocholine, Sn1-Lpc (19:0), EC 3.6.3.44, 3.6.3.1
   ATP [cytosol] + H2O [cytosol] + 1-Nonadecanoylglycerophosphocholine, Sn1-Lpc (19:0) [cytosol] -> ADP [cytosol] + H+ [cytosol] + Pi [cytosol] + 1-Nonadecanoylglycerophosphocholine, Sn1-Lpc (19:0) [extracellular]
   Genes: ABCB4 or ATP8B1 or ATP8B2 or ABCA1 or ATP10A
   Evidence: PMID 9070263, 11355874, 25947375 Closed in the default model.

3843. Transport of 1-NoNADecanoylglycerophosphocholine, Sn1-Lpc (19:0), Vescicular, EC 3.6.3.44, 3.6.3.1
   1-Nonadecanoylglycerophosphocholine, Sn1-Lpc (19:0) [extracellular] -> 1-Nonadecanoylglycerophosphocholine, Sn1-Lpc (19:0) [cytosol]
   Evidence: PMID 10856719 Closed in the default model.

3844. Transport of 1-Eicosenoylglycerophosphocholine (Delta 11) , Sn1-Lpc (20:1), EC 3.6.3.44, 3.6.3.1
   ATP [cytosol] + H2O [cytosol] + 1-Eicosenoylglycerophosphocholine (Delta 11) ,Sn1-Lpc (20:1) [cytosol] -> ADP [cytosol] + H+ [cytosol] + Pi [cytosol] + 1-Eicosenoylglycerophosphocholine (Delta 11) ,Sn1-Lpc (20:1) [extracellular]
   Genes: ABCB4 or ATP8B1 or ATP8B2 or ABCA1 or ATP10A
   Evidence: PMID 9070263, 11355874, 25947375 Closed in the default model.

3845. Transport of 1-Eicosenoylglycerophosphocholine (Delta 11) , Sn1-Lpc (20:1), Vescicular, EC 3.6.3.44, 3.6.3.1
   1-Eicosenoylglycerophosphocholine (Delta 11) ,Sn1-Lpc (20:1) [extracellular] -> 1-Eicosenoylglycerophosphocholine (Delta 11) ,Sn1-Lpc (20:1) [cytosol]
   Evidence: PMID 10856719 Closed in the default model.

3846. Transport of 1-Dihomo-Linolenoylglycerophosphocholine (20:3, Delta 8, 11, 14), Lysopc A C20:3, EC 3.6.3.44, 3.6.3.1
   ATP [cytosol] + H2O [cytosol] + 1-Dihomo-Linolenoylglycerophosphocholine (20:3, Delta 8, 11, 14), Lysopc A C20:3 [cytosol] -> ADP [cytosol] + H+ [cytosol] + Pi [cytosol] + 1-Dihomo-Linolenoylglycerophosphocholine (20:3, Delta 8, 11, 14), Lysopc A C20:3 [extracellular]
   Genes: ABCB4 or ATP8B1 or ATP8B2 or ABCA1 or ATP10A
   Evidence: PMID 9070263, 11355874, 25947375 Closed in the default model.

3847. Transport of 1-Dihomo-Linolenoylglycerophosphocholine (20:3, Delta 8, 11, 14), Lysopc A C20:3, Vescicular, EC 3.6.3.44, 3.6.3.1
   1-Dihomo-Linolenoylglycerophosphocholine (20:3, Delta 8, 11, 14), Lysopc A C20:3 [extracellular] -> 1-Dihomo-Linolenoylglycerophosphocholine (20:3, Delta 8, 11, 14), Lysopc A C20:3 [cytosol]
   Evidence: PMID 10856719 Closed in the default model.

3848. Transport of 1-Eicosatetraenoylglycerophosphocholine (Delta 8, 11, 14, 17), Sn1-Lpc (20:4), EC 3.6.3.44, 3.6.3.1
   ATP [cytosol] + H2O [cytosol] + 1-Eicosatetraenoylglycerophosphocholine (Delta 8, 11, 14, 17), Sn1-Lpc (20:4) [cytosol] -> ADP [cytosol] + H+ [cytosol] + Pi [cytosol] + 1-Eicosatetraenoylglycerophosphocholine (Delta 8, 11, 14, 17), Sn1-Lpc (20:4) [extracellular]
   Genes: ABCB4 or ATP8B1 or ATP8B2 or ABCA1 or ATP10A
   Evidence: PMID 9070263, 11355874, 25947375 Closed in the default model.

3849. Transport of 1-Eicosatetraenoylglycerophosphocholine (Delta 8, 11, 14, 17), Sn1-Lpc (20:4), Vescicular, EC 3.6.3.44, 3.6.3.1
   1-Eicosatetraenoylglycerophosphocholine (Delta 8, 11, 14, 17), Sn1-Lpc (20:4) [extracellular] -> 1-Eicosatetraenoylglycerophosphocholine (Delta 8, 11, 14, 17), Sn1-Lpc (20:4) [cytosol]
   Evidence: PMID 10856719 Closed in the default model.

3850. Transport of 1-Eicosapentenoylglycerophosphocholine (Delta 5, 8, 11, 14, 17), Sn1-Lpc (20:5), EC 3.6.3.44, 3.6.3.1
   ATP [cytosol] + H2O [cytosol] + 1-Eicosapentenoylglycerophosphocholine (Delta 5, 8, 11, 14, 17), Sn1-Lpc (20:5) [cytosol] -> ADP [cytosol] + H+ [cytosol] + Pi [cytosol] + 1-Eicosapentenoylglycerophosphocholine (Delta 5, 8, 11, 14, 17), Sn1-Lpc (20:5) [extracellular]
   Genes: ABCB4 or ATP8B1 or ATP8B2 or ABCA1 or ATP10A
   Evidence: PMID 9070263, 11355874, 25947375 Closed in the default model.

3851. Transport of 1-Eicosapentenoylglycerophosphocholine (Delta 5, 8, 11, 14, 17), Sn1-Lpc (20:5), Vescicular, EC 3.6.3.44, 3.6.3.1
   1-Eicosapentenoylglycerophosphocholine (Delta 5, 8, 11, 14, 17), Sn1-Lpc (20:5) [extracellular] -> 1-Eicosapentenoylglycerophosphocholine (Delta 5, 8, 11, 14, 17), Sn1-Lpc (20:5) [cytosol]
   Evidence: PMID 10856719 Closed in the default model.

3852. Transport of 1-Docosatetraenoylglycerophosphocholine (Delta 7, 10, 13, 16), Sn1-Lpc (22:4), EC 3.6.3.44, 3.6.3.1
   ATP [cytosol] + H2O [cytosol] + 1-Docosatetraenoylglycerophosphocholine (Delta 7, 10, 13, 16), Sn1-Lpc (22:4) [cytosol] -> ADP [cytosol] + H+ [cytosol] + Pi [cytosol] + 1-Docosatetraenoylglycerophosphocholine (Delta 7, 10, 13, 16), Sn1-Lpc (22:4) [extracellular]
   Genes: ABCB4 or ATP8B1 or ATP8B2 or ABCA1 or ATP10A
   Evidence: PMID 9070263, 11355874, 25947375 Closed in the default model.

3853. Transport of 1-Docosatetraenoylglycerophosphocholine (Delta 7, 10, 13, 16), Sn1-Lpc (22:4), Vescicular, EC 3.6.3.44, 3.6.3.1
   1-Docosatetraenoylglycerophosphocholine (Delta 7, 10, 13, 16), Sn1-Lpc (22:4) [extracellular] -> 1-Docosatetraenoylglycerophosphocholine (Delta 7, 10, 13, 16), Sn1-Lpc (22:4) [cytosol]
   Evidence: PMID 10856719 Closed in the default model.

3854. Transport of 1-Docosapentenoylglycerophosphocholine (Delta 7, 10, 13, 16, 19), Sn1-Lpc (22:5)-W3, EC 3.6.3.44, 3.6.3.1
   ATP [cytosol] + H2O [cytosol] + 1-Docosapentenoylglycerophosphocholine (Delta 7, 10, 13, 16, 19), Sn1-Lpc (22:5)-W3 [cytosol] -> ADP [cytosol] + H+ [cytosol] + Pi [cytosol] + 1-Docosapentenoylglycerophosphocholine (Delta 7, 10, 13, 16, 19), Sn1-Lpc (22:5)-W3 [extracellular]
   Genes: ABCB4 or ATP8B1 or ATP8B2 or ABCA1 or ATP10A
   Evidence: PMID 9070263, 11355874, 25947375 Closed in the default model.

3855. Transport of 1-Docosapentenoylglycerophosphocholine (Delta 7, 10, 13, 16, 19), Sn1-Lpc (22:5)-W3, Vescicular, EC 3.6.3.44, 3.6.3.1
   1-Docosapentenoylglycerophosphocholine (Delta 7, 10, 13, 16, 19), Sn1-Lpc (22:5)-W3 [extracellular] -> 1-Docosapentenoylglycerophosphocholine (Delta 7, 10, 13, 16, 19), Sn1-Lpc (22:5)-W3 [cytosol]
   Evidence: PMID 10856719 Closed in the default model.

3856. Transport of 1-Docosapentenoylglycerophosphocholine (Delta 4, 7, 10, 13, 16), Sn1-Lpc (22:5)-W6, EC 3.6.3.44, 3.6.3.1
   ATP [cytosol] + H2O [cytosol] + 1-Docosapentenoylglycerophosphocholine (Delta 4, 7, 10, 13, 16), Sn1-Lpc (22:5)-W6 [cytosol] -> ADP [cytosol] + H+ [cytosol] + Pi [cytosol] + 1-Docosapentenoylglycerophosphocholine (Delta 4, 7, 10, 13, 16), Sn1-Lpc (22:5)-W6 [extracellular]
   Genes: ABCB4 or ATP8B1 or ATP8B2 or ABCA1 or ATP10A
   Evidence: PMID 9070263, 11355874, 25947375 Closed in the default model.

3857. Transport of 1-Docosapentenoylglycerophosphocholine (Delta 4, 7, 10, 13, 16), Sn1-Lpc (22:5)-W6, Vescicular, EC 3.6.3.44, 3.6.3.1
   1-Docosapentenoylglycerophosphocholine (Delta 4, 7, 10, 13, 16), Sn1-Lpc (22:5)-W6 [extracellular] -> 1-Docosapentenoylglycerophosphocholine (Delta 4, 7, 10, 13, 16), Sn1-Lpc (22:5)-W6 [cytosol]
   Evidence: PMID 10856719 Closed in the default model.

3858. Transport of 1-Lignocericylglycerophosphocholine (24:0), Lysopc A C24, EC 3.6.3.44, 3.6.3.1
   ATP [cytosol] + H2O [cytosol] + 1-Lignocericylglycerophosphocholine (24:0), Lysopc A C24 [cytosol] -> ADP [cytosol] + H+ [cytosol] + Pi [cytosol] + 1-Lignocericylglycerophosphocholine (24:0), Lysopc A C24 [extracellular]
   Genes: ABCB4 or ATP8B1 or ATP8B2 or ABCA1 or ATP10A
   Evidence: PMID 9070263, 11355874, 25947375 Closed in the default model.

3859. Transport of 1-Lignocericylglycerophosphocholine (24:0), Lysopc A C24, Vescicular, EC 3.6.3.44, 3.6.3.1
   1-Lignocericylglycerophosphocholine (24:0), Lysopc A C24 [extracellular] -> 1-Lignocericylglycerophosphocholine (24:0), Lysopc A C24 [cytosol]
   Evidence: PMID 10856719 Closed in the default model.

3860. Transport of 1-Oleoylglycerophosphocholine (Delta 9), EC 3.6.3.44, 3.6.3.1
   ATP [cytosol] + H2O [cytosol] + 1-Oleoylglycerophosphocholine (Delta 9) [cytosol] -> ADP [cytosol] + H+ [cytosol] + Pi [cytosol] + 1-Oleoylglycerophosphocholine (Delta 9) [extracellular]
   Genes: ABCB4 or ATP8B1 or ATP8B2 or ABCA1 or ATP10A
   Evidence: PMID 9070263, 11355874, 25947375 Closed in the default model.

3861. Transport of 1-Oleoylglycerophosphocholine (Delta 9), Vescicular, EC 3.6.3.44, 3.6.3.1
   1-Oleoylglycerophosphocholine (Delta 9) [extracellular] -> 1-Oleoylglycerophosphocholine (Delta 9) [cytosol]
   Evidence: PMID 10856719 Closed in the default model.

3862. Transport of 1-Palmitoleoylglycerophosphocholine (Delta 9), EC 3.6.3.44, 3.6.3.1
   ATP [cytosol] + H2O [cytosol] + 1-Palmitoleoylglycerophosphocholine (Delta 9) [cytosol] -> ADP [cytosol] + H+ [cytosol] + Pi [cytosol] + 1-Palmitoleoylglycerophosphocholine (Delta 9) [extracellular]
   Genes: ABCB4 or ATP8B1 or ATP8B2 or ABCA1 or ATP10A
   Evidence: PMID 9070263, 11355874, 25947375 Closed in the default model.

3863. Transport of 1-Palmitoleoylglycerophosphocholine (Delta 9), Vescicular, EC 3.6.3.44, 3.6.3.1
   1-Palmitoleoylglycerophosphocholine (Delta 9) [extracellular] -> 1-Palmitoleoylglycerophosphocholine (Delta 9) [cytosol]
   Evidence: PMID 10856719 Closed in the default model.

3864. Transport of 1-Stearoylglycerophosphocholine, EC 3.6.3.44, 3.6.3.1
   ATP [cytosol] + H2O [cytosol] + 1-Stearoylglycerophosphocholine [cytosol] -> ADP [cytosol] + H+ [cytosol] + Pi [cytosol] + 1-Stearoylglycerophosphocholine [extracellular]
   Genes: ABCB4 or ATP8B1 or ATP8B2 or ABCA1 or ATP10A
   Evidence: PMID 9070263, 11355874, 25947375 Closed in the default model.

3865. Transport of 1-Stearoylglycerophosphocholine, Vescicular, EC 3.6.3.44, 3.6.3.1
   1-Stearoylglycerophosphocholine [extracellular] -> 1-Stearoylglycerophosphocholine [cytosol]
   Evidence: PMID 10856719 Closed in the default model.

3866. Transport of 1-Didecanoylglycerophosphoethanolamine (C12:0 Pe), EC 3.6.3.1
   ATP [cytosol] + H2O [cytosol] + 1-Didecanoylglycerophosphoethanolamine (C12:0 Pe) [cytosol] -> ADP [cytosol] + H+ [cytosol] + Pi [cytosol] + 1-Didecanoylglycerophosphoethanolamine (C12:0 Pe) [extracellular]
   Genes: ATP11A or ATP11C
   Evidence: PMID 25947375 Closed in the default model.

3867. Transport of 1-Didecanoylglycerophosphoethanolamine (C12:0 Pe), Vescicular, EC 3.6.3.44, 3.6.3.1
   1-Didecanoylglycerophosphoethanolamine (C12:0 Pe) [extracellular] -> 1-Didecanoylglycerophosphoethanolamine (C12:0 Pe) [cytosol]
   Evidence: PMID 10856719 Closed in the default model.

3868. Transport of 1-Tridecanoylglycerophosphoethanolamine (C13:0 Pe), EC 3.6.3.1
   ATP [cytosol] + H2O [cytosol] + 1-Tridecanoylglycerophosphoethanolamine (C13:0 Pe) [cytosol] -> ADP [cytosol] + H+ [cytosol] + Pi [cytosol] + 1-Tridecanoylglycerophosphoethanolamine (C13:0 Pe) [extracellular]
   Genes: ATP11A or ATP11C
   Evidence: PMID 25947375 Closed in the default model.

3869. Transport of 1-Tridecanoylglycerophosphoethanolamine (C13:0 Pe), Vescicular, EC 3.6.3.44, 3.6.3.1
   1-Tridecanoylglycerophosphoethanolamine (C13:0 Pe) [extracellular] -> 1-Tridecanoylglycerophosphoethanolamine (C13:0 Pe) [cytosol]
   Evidence: PMID 10856719 Closed in the default model.

3870. Transport of 1-Myristoylglycerophosphoethanolamine (C14:0 Pe), EC 3.6.3.1
   ATP [cytosol] + H2O [cytosol] + 1-Myristoylglycerophosphoethanolamine (C14:0 Pe) [cytosol] -> ADP [cytosol] + H+ [cytosol] + Pi [cytosol] + 1-Myristoylglycerophosphoethanolamine (C14:0 Pe) [extracellular]
   Genes: ATP11A or ATP11C
   Evidence: PMID 25947375 Closed in the default model.

3871. Transport of 1-Myristoylglycerophosphoethanolamine (C14:0 Pe), Vescicular, EC 3.6.3.44, 3.6.3.1
   1-Myristoylglycerophosphoethanolamine (C14:0 Pe) [extracellular] -> 1-Myristoylglycerophosphoethanolamine (C14:0 Pe) [cytosol]
   Evidence: PMID 10856719 Closed in the default model.

3872. Transport of 1-Pentadecanoylglycerophosphoethanolamine (C15:0 Pe), EC 3.6.3.1
   ATP [cytosol] + H2O [cytosol] + 1-Pentadecanoylglycerophosphoethanolamine (C15:0 Pe) [cytosol] -> ADP [cytosol] + H+ [cytosol] + Pi [cytosol] + 1-Pentadecanoylglycerophosphoethanolamine (C15:0 Pe) [extracellular]
   Genes: ATP11A or ATP11C
   Evidence: PMID 25947375 Closed in the default model.

3873. Transport of 1-Pentadecanoylglycerophosphoethanolamine (C15:0 Pe), Vescicular, EC 3.6.3.44, 3.6.3.1
   1-Pentadecanoylglycerophosphoethanolamine (C15:0 Pe) [extracellular] -> 1-Pentadecanoylglycerophosphoethanolamine (C15:0 Pe) [cytosol]
   Evidence: PMID 10856719 Closed in the default model.

3874. Transport of 1-Hexadecenoylglycerophosphoethanolamine (C16:1 Pe, Delta 9), EC 3.6.3.1
   ATP [cytosol] + H2O [cytosol] + 1-Hexadecenoylglycerophosphoethanolamine (C16:1 Pe, Delta 9) [cytosol] -> ADP [cytosol] + H+ [cytosol] + Pi [cytosol] + 1-Hexadecenoylglycerophosphoethanolamine (C16:1 Pe, Delta 9) [extracellular]
   Genes: ATP11A or ATP11C
   Evidence: PMID 25947375 Closed in the default model.

3875. Transport of 1-Hexadecenoylglycerophosphoethanolamine (C16:1 Pe, Delta 9), Vescicular, EC 3.6.3.44, 3.6.3.1
   1-Hexadecenoylglycerophosphoethanolamine (C16:1 Pe, Delta 9) [extracellular] -> 1-Hexadecenoylglycerophosphoethanolamine (C16:1 Pe, Delta 9) [cytosol]
   Evidence: PMID 10856719 Closed in the default model.

3876. Transport of 1-Heptadecanoylglycerophosphoethanolamine (C17:0 Pe), EC 3.6.3.1
   ATP [cytosol] + H2O [cytosol] + 1-Heptadecanoylglycerophosphoethanolamine (C17:0 Pe) [cytosol] -> ADP [cytosol] + H+ [cytosol] + Pi [cytosol] + 1-Heptadecanoylglycerophosphoethanolamine (C17:0 Pe) [extracellular]
   Genes: ATP11A or ATP11C
   Evidence: PMID 25947375 Closed in the default model.

3877. Transport of 1-Heptadecanoylglycerophosphoethanolamine (C17:0 Pe), Vescicular, EC 3.6.3.44, 3.6.3.1
   1-Heptadecanoylglycerophosphoethanolamine (C17:0 Pe) [extracellular] -> 1-Heptadecanoylglycerophosphoethanolamine (C17:0 Pe) [cytosol]
   Evidence: PMID 10856719 Closed in the default model.

3878. 1-Eicosatrienoylglycerophosphoethanolamine (Delta 11, 14, 17), Lpe (20:3), EC 3.6.3.1
   ATP [cytosol] + H2O [cytosol] + 1-Eicosatrienoylglycerophosphoethanolamine (Delta 11, 14, 17), Lpe (20:3) [cytosol] -> ADP [cytosol] + H+ [cytosol] + Pi [cytosol] + 1-Eicosatrienoylglycerophosphoethanolamine (Delta 11, 14, 17), Lpe (20:3) [extracellular]
   Genes: ATP11A or ATP11C
   Evidence: PMID 25947375 Closed in the default model.

3879. 1-Eicosatrienoylglycerophosphoethanolamine (Delta 11, 14, 17), Lpe (20:3), Vescicular, EC 3.6.3.44, 3.6.3.1
   1-Eicosatrienoylglycerophosphoethanolamine (Delta 11, 14, 17), Lpe (20:3) [extracellular] -> 1-Eicosatrienoylglycerophosphoethanolamine (Delta 11, 14, 17), Lpe (20:3) [cytosol]
   Evidence: PMID 10856719 Closed in the default model.

3880. Transport of 1-Docosahexenoylglyceroethanolamine (Delta 4, 7, 10, 13, 16, 19), Lpe (22:6), EC 3.6.3.1
   ATP [cytosol] + H2O [cytosol] + 1-Docosahexenoylglyceroethanolamine (Delta 4, 7, 10, 13, 16, 19), Lpe (22:6) [cytosol] -> ADP [cytosol] + H+ [cytosol] + Pi [cytosol] + 1-Docosahexenoylglyceroethanolamine (Delta 4, 7, 10, 13, 16, 19), Lpe (22:6) [extracellular]
   Genes: ATP11A or ATP11C
   Evidence: PMID 25947375 Closed in the default model.

3881. Transport of 1-Docosahexenoylglyceroethanolamine (Delta 4, 7, 10, 13, 16, 19), Lpe (22:6), Vescicular, EC 3.6.3.44, 3.6.3.1
   1-Docosahexenoylglyceroethanolamine (Delta 4, 7, 10, 13, 16, 19), Lpe (22:6) [extracellular] -> 1-Docosahexenoylglyceroethanolamine (Delta 4, 7, 10, 13, 16, 19), Lpe (22:6) [cytosol]
   Evidence: PMID 10856719 Closed in the default model.

3882. Transport of 2-Linoleoylglycerophosphoethanolamine, EC 3.6.3.1
   ATP [cytosol] + H2O [cytosol] + 2-Linoleoylglycerophosphoethanolamine [cytosol] -> ADP [cytosol] + H+ [cytosol] + Pi [cytosol] + 2-Linoleoylglycerophosphoethanolamine [extracellular]
   Genes: ATP11A or ATP11C
   Evidence: PMID 25947375 Closed in the default model.

3883. Transport of 2-Linoleoylglycerophosphoethanolamine, Vescicular, EC 3.6.3.44, 3.6.3.1
   2-Linoleoylglycerophosphoethanolamine [extracellular] -> 2-Linoleoylglycerophosphoethanolamine [cytosol]
   Evidence: PMID 10856719 Closed in the default model.

3884. Transport of 1-Arachidonoyl-Sn-Glycero-3-Phosphoethanolamine, EC 3.6.3.1
   ATP [cytosol] + H2O [cytosol] + 1-Arachidonoyl-Sn-Glycero-3-Phosphoethanolamine [cytosol] -> ADP [cytosol] + H+ [cytosol] + Pi [cytosol] + 1-Arachidonoyl-Sn-Glycero-3-Phosphoethanolamine [extracellular]
   Genes: ATP11A or ATP11C
   Evidence: PMID 25947375 Closed in the default model.

3885. Transport of 1-Arachidonoyl-Sn-Glycero-3-Phosphoethanolamine, Vescicular, EC 3.6.3.44, 3.6.3.1
   1-Arachidonoyl-Sn-Glycero-3-Phosphoethanolamine [extracellular] -> 1-Arachidonoyl-Sn-Glycero-3-Phosphoethanolamine [cytosol]
   Evidence: PMID 10856719 Closed in the default model.

3886. Transport of 1-Dihomo-Linolenoylglycerophosphoethanolamine (20:3, Delta 8, 11, 14), EC 3.6.3.1
   ATP [cytosol] + H2O [cytosol] + 1-Dihomo-Linolenoylglycerophosphoethanolamine (20:3, Delta 8, 11, 14) [cytosol] -> ADP [cytosol] + H+ [cytosol] + Pi [cytosol] + 1-Dihomo-Linolenoylglycerophosphoethanolamine (20:3, Delta 8, 11, 14) [extracellular]
   Genes: ATP11A or ATP11C
   Evidence: PMID 25947375 Closed in the default model.

3887. Transport of 1-Dihomo-Linolenoylglycerophosphoethanolamine (20:3, Delta 8, 11, 14), Vescicular, EC 3.6.3.44, 3.6.3.1
   1-Dihomo-Linolenoylglycerophosphoethanolamine (20:3, Delta 8, 11, 14) [extracellular] -> 1-Dihomo-Linolenoylglycerophosphoethanolamine (20:3, Delta 8, 11, 14) [cytosol]
   Evidence: PMID 10856719 Closed in the default model.

3888. Transport of 1-Linoleoylglycerophosphoethanolamine (Delta 9, 12), EC 3.6.3.1
   ATP [cytosol] + H2O [cytosol] + 1-Linoleoylglycerophosphoethanolamine (Delta 9,12) [cytosol] -> ADP [cytosol] + H+ [cytosol] + Pi [cytosol] + 1-Linoleoylglycerophosphoethanolamine (Delta 9,12) [extracellular]
   Genes: ATP11A or ATP11C
   Evidence: PMID 25947375 Closed in the default model.

3889. Transport of 1-Linoleoylglycerophosphoethanolamine (Delta 9, 12), Vescicular, EC 3.6.3.44, 3.6.3.1
   1-Linoleoylglycerophosphoethanolamine (Delta 9,12) [extracellular] -> 1-Linoleoylglycerophosphoethanolamine (Delta 9,12) [cytosol]
   Evidence: PMID 10856719 Closed in the default model.

3890. Transport of 1-Palmitoylglycerophosphoethanolamine, EC 3.6.3.1
   ATP [cytosol] + H2O [cytosol] + 1-Palmitoylglycerophosphoethanolamine [cytosol] -> ADP [cytosol] + H+ [cytosol] + Pi [cytosol] + 1-Palmitoylglycerophosphoethanolamine [extracellular]
   Genes: ATP11A or ATP11C
   Evidence: PMID 25947375 Closed in the default model.

3891. Transport of 1-Palmitoylglycerophosphoethanolamine, Vescicular, EC 3.6.3.1
   1-Palmitoylglycerophosphoethanolamine [extracellular] -> 1-Palmitoylglycerophosphoethanolamine [cytosol]
   Evidence: PMID 10856719 Closed in the default model.

3892. Transport of 1-Oleoylglycerophosphoethanolamine (Delta 9), EC 3.6.3.1
   ATP [cytosol] + H2O [cytosol] + 1-Oleoylglycerophosphoethanolamine (Delta 9) [cytosol] -> ADP [cytosol] + H+ [cytosol] + Pi [cytosol] + 1-Oleoylglycerophosphoethanolamine (Delta 9) [extracellular]
   Genes: ATP11A or ATP11C
   Evidence: PMID 25947375 Closed in the default model.

3893. Transport of 1-Oleoylglycerophosphoethanolamine (Delta 9), Vescicular, EC 3.6.3.1
   1-Oleoylglycerophosphoethanolamine (Delta 9) [extracellular] -> 1-Oleoylglycerophosphoethanolamine (Delta 9) [cytosol]
   Evidence: PMID 10856719 Closed in the default model.

3894. Transport of 1-Palmitoylglycerophosphocholine, EC 3.6.3.44, 3.6.3.1
   ATP [cytosol] + H2O [cytosol] + 1-Palmitoylglycerophosphocholine [cytosol] -> ADP [cytosol] + H+ [cytosol] + Pi [cytosol] + 1-Palmitoylglycerophosphocholine [extracellular]
   Genes: ABCB4 or ATP8B1 or ATP8B2 or ABCA1 or ATP10A
   Evidence: PMID 9070263, 11355874, 25947375 Closed in the default model.

3895. Transport of 1-Palmitoylglycerophosphocholine, Vescicular, EC 3.6.3.44, 3.6.3.1
   1-Palmitoylglycerophosphocholine [extracellular] -> 1-Palmitoylglycerophosphocholine [cytosol]
   Evidence: PMID 10856719 Closed in the default model.

3896. Transport of 1-Stearoylglycerophosphoethanolamine, EC 3.6.3.1
   ATP [cytosol] + H2O [cytosol] + 1-Stearoylglycerophosphoethanolamine [cytosol] -> ADP [cytosol] + H+ [cytosol] + Pi [cytosol] + 1-Stearoylglycerophosphoethanolamine [extracellular]
   Genes: ATP11A or ATP11C
   Evidence: PMID 25947375 Closed in the default model.

3897. Transport of 1-Stearoylglycerophosphoethanolamine, Vescicular, EC 3.6.3.1
   1-Stearoylglycerophosphoethanolamine [extracellular] -> 1-Stearoylglycerophosphoethanolamine [cytosol]
   Evidence: PMID 10856719 Closed in the default model.

3898. Transport of Sphingomyelin (D18:0/24:1)
   Sm (D18:0/24:1), Sphingomyelin [cytosol] -> Sm (D18:0/24:1), Sphingomyelin [extracellular] Closed in the default model.

3899. Transport of Sphingomyelin (D18:0/24:1) Vescicular Transport, EC 3.6.3.1
   Sm (D18:0/24:1), Sphingomyelin [extracellular] -> Sm (D18:0/24:1), Sphingomyelin [cytosol]
   Evidence: PMID 11581500, 10856719

3900. Transport of Sphingomyelin (D18:0/24:1), Active Transport, EC 3.6.3.44
   ATP [cytosol] + H2O [cytosol] + Sm (D18:0/24:1), Sphingomyelin [cytosol] -> ADP [cytosol] + H+ [cytosol] + Pi [cytosol] + Sm (D18:0/24:1), Sphingomyelin [extracellular]
   Genes: ABCB1 or ABCC1

3901. Transport of Sphingomyelin (D18:1/14:0)
   Sm (D18:1/14:0), Sphingomyelin [cytosol] -> Sm (D18:1/14:0), Sphingomyelin [extracellular] Closed in the default model.

3902. Transport of Sphingomyelin (D18:1/14:0), Vescicular Transport, EC 3.6.3.1
   Sm (D18:1/14:0), Sphingomyelin [extracellular] -> Sm (D18:1/14:0), Sphingomyelin [cytosol]
   Evidence: PMID 11581500, 10856719

3903. Transport of Sphingomyelin (D18:1/14:0), Active Transport, EC 3.6.3.44
   ATP [cytosol] + H2O [cytosol] + Sm (D18:1/14:0), Sphingomyelin [cytosol] -> ADP [cytosol] + H+ [cytosol] + Pi [cytosol] + Sm (D18:1/14:0), Sphingomyelin [extracellular]
   Genes: ABCB1 or ABCC1

3904. Transport of Sphingomyelin (D18:1/15:0)
   Sm (D18:1/15:0), Sphingomyelin [cytosol] -> Sm (D18:1/15:0), Sphingomyelin [extracellular] Closed in the default model.

3905. Transport of Sphingomyelin (D18:1/15:0), Vescicular Transport, EC 3.6.3.1
   Sm (D18:1/15:0), Sphingomyelin [extracellular] -> Sm (D18:1/15:0), Sphingomyelin [cytosol]
   Evidence: PMID 11581500, 10856719

3906. Transport of Sphingomyelin (D18:1/15:0), Active Transport, EC 3.6.3.44
   ATP [cytosol] + H2O [cytosol] + Sm (D18:1/15:0), Sphingomyelin [cytosol] -> ADP [cytosol] + H+ [cytosol] + Pi [cytosol] + Sm (D18:1/15:0), Sphingomyelin [extracellular]
   Genes: ABCB1 or ABCC1

3907. Transport of Sphingomyelin (D18:1/16:0)
   Sm (D18:1/16:0), Sphingomyelin [cytosol] -> Sm (D18:1/16:0), Sphingomyelin [extracellular] Closed in the default model.

3908. Transport of Sphingomyelin (D18:1/16:0), Vescicular Transport, EC 3.6.3.1
   Sm (D18:1/16:0), Sphingomyelin [extracellular] -> Sm (D18:1/16:0), Sphingomyelin [cytosol]
   Evidence: PMID 11581500, 10856719

3909. Transport of Sphingomyelin (D18:1/16:0), Active Transport, EC 3.6.3.44
   ATP [cytosol] + H2O [cytosol] + Sm (D18:1/16:0), Sphingomyelin [cytosol] -> ADP [cytosol] + H+ [cytosol] + Pi [cytosol] + Sm (D18:1/16:0), Sphingomyelin [extracellular]
   Genes: ABCB1 or ABCC1